Fructose and mannose metabolism in Pseudomonas aeruginosa DK2
Subsystem of Path2Models BMID000000142746, a genome-scale metabolic model of Pseudomonas aeruginosa DK2. It holds 20 reactions and 17 genes.
The model assigns no subsystems; reactions are grouped by the KEGG pathway of their KEGG reaction, so a group may be only a fragment of its pathway. Arrows are two-way because the pipeline did not curate directions.

- D-fructofuranose 1,6-bisphosphate(4-) ⇌ D-glyceraldehyde 3-phosphate + glycerone phosphate in the intracellular. D-fructose-1,6-bisphosphate D-glyceraldehyde-3-phosphate-lyase (glycerone-phosphate-forming) (EC 4.1.2.13), encoded by PADK2_02800.
- glycerone phosphate ⇌ D-glyceraldehyde 3-phosphate in the intracellular. D-glyceraldehyde-3-phosphate aldose-ketose-isomerase (EC 5.3.1.1), encoded by PADK2_25210.
- D-glyceraldehyde + glycerone phosphate ⇌ D-fructofuranose 1-phosphate(2-) in the intracellular. D-Fructose 1-phosphate D-glyceraldehyde-3-phosphate-lyase (EC 4.1.2.13), encoded by PADK2_02800.
- 2 H(+) + Protein histidine + D-fructofuranose 1-phosphate(2-) ⇌ beta-D-fructofuranose + Protein N(pi)-phospho-L-histidine in the intracellular. Protein-N(pai)-phosphohistidine:sugar N(pai)-phosphotransferase (EC 2.7.1.69), encoded by PADK2_06555 or PADK2_06565.
- H(+) + NADH(2-) + beta-D-fructofuranose ⇌ D-mannitol + NAD(+) in the intracellular. D-Mannitol:NAD+ 2-oxidoreductase (EC 1.1.1.11, 1.1.1.67), encoded by PADK2_13560.
- H2O + 2 NAD(+) + GDP-alpha-D-mannose ⇌ 3 H(+) + 2 NADH(2-) + GDP-D-mannuronate in the intracellular. GDP-D-mannose:NAD+ 6-oxidoreductase (EC 1.1.1.132), encoded by PADK2_06665.
- H(+) + ADP + beta-D-fructofuranose 6-phosphate(2-) ⇌ beta-D-fructofuranose + ATP in the intracellular. ATP:D-fructose 6-phosphotransferase (EC 2.7.1.1, 2.7.1.4), encoded by PADK2_13550.
- H(+) + ADP + D-fructofuranose 1-phosphate(2-) ⇌ beta-D-fructofuranose + ATP in the intracellular. ATP:D-fructose 1-phosphotransferase (EC 2.7.1.3), encoded by PADK2_06555 or PADK2_06565.
- H(+) + D-fructofuranose 1,6-bisphosphate(4-) + ADP ⇌ ATP + D-fructofuranose 1-phosphate(2-) in the intracellular. ATP:D-fructose-1-phosphate 6-phosphotransferase (EC 2.7.1.56), encoded by PADK2_06560.
- (S)-lactaldehyde + glycerone phosphate ⇌ L-fuculose 1-phosphate(2-) in the intracellular. L-Fuculose-1-phosphate lactaldehyde-lyase (EC 4.1.2.17), encoded by PADK2_01105.
- H2O + D-fructofuranose 1,6-bisphosphate(4-) ⇌ beta-D-fructofuranose 6-phosphate(2-) + phosphate in the intracellular. D-Fructose-1,6-bisphosphate 1-phosphohydrolase (EC 3.1.3.11), encoded by PADK2_27045.
- beta-D-fructofuranose 6-phosphate(2-) ⇌ D-mannopyranose 6-phosphate(2-) in the intracellular. D-mannose-6-phosphate aldose-ketose-isomerase (EC 5.3.1.8), encoded by PADK2_06610.
- alpha-D-mannose 1-phosphate(2-) ⇌ D-mannopyranose 6-phosphate(2-) in the intracellular. D-mannose 6-phosphate 1,6-phosphomutase (EC 5.4.2.8), encoded by PADK2_28345.
- H(+) + D-fructofuranose 1,6-bisphosphate(4-) + ADP ⇌ ATP + beta-D-fructofuranose 6-phosphate(2-) in the intracellular. ATP:D-fructose-6-phosphate 1-phosphotransferase (EC 2.7.1.11), encoded by PADK2_27045.
- H(+) + D-fructofuranose 1,6-bisphosphate(4-) + phosphate ⇌ diphosphate(3-) + beta-D-fructofuranose 6-phosphate(2-) in the intracellular. diphosphate:D-fructose-6-phosphate 1-phosphotransferase (EC 2.7.1.90), encoded by PADK2_27045.
- H(+) + GTP + alpha-D-mannose 1-phosphate(2-) ⇌ diphosphate(3-) + GDP-alpha-D-mannose in the intracellular. GTP:alpha-D-mannose-1-phosphate guanylyltransferase (EC 2.7.7.13), encoded by PADK2_06610 or PADK2_14105 or PADK2_29005.
- H2O + GDP-4-dehydro-6-deoxy-alpha-D-mannose(2-) ⇌ GDP-alpha-D-mannose in the intracellular. GDP-mannose 4,6-hydro-lyase (GDP-4-dehydro-6-deoxy-D-mannose-forming) (EC 4.2.1.47), encoded by PADK2_29010.
- H(+) + GDP-alpha-D-mannose + phosphate ⇌ H(+) + GDP(2-) + alpha-D-mannose 1-phosphate(2-) in the intracellular. GDP:D-mannose-1-phosphate guanylyltransferase (EC 2.7.7.22), encoded by PADK2_06610 or PADK2_14105 or PADK2_29005.
- H(+) + NADPH + L-sorbose 1-phosphate ⇌ D-glucitol 6-phosphate + NADP(+) in the intracellular. R03234 (EC 1.1.1.-), encoded by PADK2_19930.
- alginate ⇌ alginate in the intracellular. Poly(beta-D-1,4-mannuronide) lyase (EC 4.2.2.11, 4.2.2.3), encoded by PADK2_06630.

Genes: PADK2_02800, PADK2_25210, PADK2_27045, PADK2_06555, PADK2_06565, PADK2_13560, PADK2_13550, PADK2_06610, PADK2_28345, PADK2_29010, PADK2_14105, PADK2_29005, PADK2_06630, PADK2_06560, PADK2_06665, PADK2_01105, PADK2_19930